Organism: Saccharomyces cerevisiae
Category: Metabolite Pathway / Metabolic

Steps:
1. Hydrogen Ion + Glycerone phosphate + NADPH => NADP + Glycerol 3-phosphate
2. (2E)-Hexadecenoyl-CoA + Glycerol 3-phosphate => Coenzyme A + 1-palmitoylglycerol 3-phosphate; catalyst: Glycerol-3-phosphate O-acyltransferase (GPT2, SCT1)
3. Palmityl-CoA + 1-palmitoylglycerol 3-phosphate => Coenzyme A + PA(10:0/18:1(11Z)); catalyst: oleoyl-CoA: lysophosphatidate acyltransferase (LOA1, ALE1, TGL4, SLC1, TGL5)
4. Transport: PA(10:0/18:1(11Z)) [Mitochondrial Outer Membrane] => PA(10:0/18:1(11Z)) [Inner Membrane]; transporter: Ups1/Mdm35p heterodimer (UPS1, MDM35)
5. Transport: PA(10:0/18:1(11Z)) [Endoplasmic Reticulum] => PA(10:0/18:1(11Z)) [Mitochondrial Outer Membrane]; transporter: ERMES COMPLEX (MMM1, MDM12, MDM10, MDM34)
6. Cytidine triphosphate + Hydrogen Ion + PA(10:0/18:1(11Z)) => Pyrophosphate + CDP-DG(10:0/18:1(11Z)); catalyst: Phosphatidate cytidylyltransferase (CDS1, TAM41); EC 2.7.7.41
7. CDP-DG(10:0/18:1(11Z)) + Glycerol 3-phosphate => Cytidine monophosphate + PGP(16:0/16:0) + Hydrogen Ion; catalyst: CDP-diacylglycerol--glycerol-3-phosphate 3-phosphatidyltransferase (PGS1); EC 2.7.8.5
8. Water + PGP(16:0/16:0) => PG(16:0/16:0) + Phosphate; catalyst: Phosphatidylglycerophosphatase GEP4, mitochondrial (GEP4); EC 3.1.3.27
9. PG(16:0/16:0) + CDP-DG(20:1(11Z)/24:0) => Cytidine monophosphate + Hydrogen Ion + CL(10:0/18:1(11Z)/20:1(11Z)/24:0); catalyst: Cardiolipin synthase (CMP-forming) (CRD1); EC 2.7.8.41
10. CL(10:0/18:1(11Z)/20:1(11Z)/24:0) => CL(10:0/18:1(11Z)/20:1(11Z)/24:0) (the change is not specified)
11. CL(10:0/18:1(11Z)/20:1(11Z)/24:0) => 1-MLCL(0:0/16:0/16:0/16:0); catalyst: lipase Cldp1 (CENPK1137D_3078)
12. 1-MLCL(0:0/16:0/16:0/16:0) => 2-MLCL(16:0/16:0/16:0/0:0)
13. 2-MLCL(16:0/16:0/16:0/0:0) => 2-MLCL(16:0/16:0/16:0/0:0) (the change is not specified)
14. 2-MLCL(16:0/16:0/16:0/0:0) => CL(10:0/18:1(11Z)/20:1(11Z)/24:0); catalyst: transacylase Taz1p (CENPK1137D_1833)

Proteins:
Glycerol-3-phosphate O-acyltransferase 2 (GPT2, P36148); Glycerol-3-phosphate O-acyltransferase 1 (SCT1, P32784); acyl-CoA:lyso-phospholipid acyltransferase (ALE1, Q08548); Probable 1-acyl-sn-glycerol-3-phosphate acyltransferase (SLC1, P33333); Lipase 4 (TGL4, P36165); Lysophosphatidic acid:oleoyl-CoA acyltransferase 1 (LOA1, Q06508); Lipase 5 (TGL5, Q12043); CDP-diacylglycerol--glycerol-3-phosphate 3-phosphatidyltransferase (PGS1, P25578); Phosphatidate cytidylyltransferase, mitochondrial (TAM41, P53230); Phosphatidylglycerophosphatase GEP4, mitochondrial (GEP4, P38812); Protein UPS1, mitochondrial (UPS1, Q05776); Mitochondrial distribution and morphology protein 34 (MDM34, P53083); Phosphatidate cytidylyltransferase (CDS1, P38221); Mitochondrial distribution and morphology protein 35 (MDM35, O60200); Maintenance of mitochondrial morphology protein 1 (MMM1, P41800); Mitochondrial distribution and morphology protein 10 (MDM10, P18409); Mitochondrial distribution and morphology protein 12 (MDM12, Q92328); Cardiolipin synthase (CMP-forming) (CRD1, Q07560); lipase Cldp1 (CENPK1137D_3078, N1P9W4); transacylase Taz1p (CENPK1137D_1833, N1NWI7)

Metabolites:
(2E)-Hexadecenoyl-CoA; 1-MLCL(0:0/16:0/16:0/16:0); 1-palmitoylglycerol 3-phosphate; 2-MLCL(16:0/16:0/16:0/0:0); CDP-DG(10:0/18:1(11Z)); CDP-DG(20:1(11Z)/24:0); CL(10:0/18:1(11Z)/20:1(11Z)/24:0); Coenzyme A; Cytidine monophosphate; Cytidine triphosphate; Glycerol 3-phosphate; Glycerone phosphate; Hydrogen Ion; NADP; NADPH; PA(10:0/18:1(11Z)); PG(16:0/16:0); PGP(16:0/16:0); Palmityl-CoA; Phosphate; Pyrophosphate; Water

Summary:
The biosynthesis of cardiolipin (CL) begins in the endoplasmic reticulum. Glycerone phosphate interacts with an NADPH resulting in the release of NADP and glycerol 3-phosphate. Glycerol 3-phosphate reacts with glycerol-3-phosphate O-acyltransferase resulting in the release of 1-acyl-sn-glycerol 3-phosphate (lysophosphatidic acid or LysoPA). The resulting compound reacts with an acyl-CoA via lysophosphatidate acyltransferase, resulting in the release of a phosphatidic acid (PA or 1,2-diacyl-sn-glycerol 3-phosphate). Phosphatidic acid is transported to the mitochondrial outer membrane. Once in, it gets transported into the mitochondrial inner membrane. The phosphatidic acid reacts with cytidine triphosphate through a phosphatidate cytidyltransferase resulting in the release of a CDP-diacylglycerol (CDP-DG). The resulting compound reacts with a glycerol 3-phosphate through a CDP-diacylglycerol-glycerol-3-phosphate 3-phosphatidyltransferase resulting in the release of cytidine monophosphate and phosphatidylglycerophosphate (PGP). PGP reacts with phosphatidylglycerophosphatase GEP4 resulting in the release of phosphatidylglycerol (PG). PG reacts with a CDP-DG through a cardiolipin synthase resulting in the release of CL and cytidine monophosphate. Cardiolipin remodelling begins with the removal of an acyl chain to form 1-monolysocardiolipin (1-MLCL) via the lipase Cld1p. This is followed by the enzyme Taz1p transferring an acyl chain from a phospholipid (e.g. phosphatidylcholine) to reform cardiolipin.

References:
PMID 8196651, PMID 7961476, PMID 15210723, PMID 7476212, PMID 8789261, PMID 9169874, PMID 11544256, PMID 8196765, PMID 24374639, PMID 7608137, PMID 1332308, PMID 8972579, PMID 8203164

Pathway: Cardiolipin Biosynthesis CL(10:0/18:1(11Z)/20:1(11Z)/24:0) (SMP0004934, PW005732)